Pathway: DNA replication - Alteromonas sp. B31-7
KEGG pathway altb03030
Organism: Alteromonas sp. B31-7 (Prokaryotes > Bacteria > other Gammaproteobacteria > Alteromonas)
Genes are placed on KEGG's reference pathway by orthology. The organism may not use every step.
Only part of this genome's gene assignments is listed here.
Class: Genetic Information Processing > Replication and repair

Genes:
- ligA (IUA53_08800): DNA ligase (NAD+) [K01972; EC 6.5.1.2]
- dnaB (IUA53_18560): replicative DNA helicase [K02314; EC 5.6.2.3]
- polA (IUA53_00070): DNA polymerase I [K02335; EC 2.7.7.7]
- dnaE (IUA53_15230): DNA polymerase III subunit alpha [K02337; EC 2.7.7.7]
- dnaN (IUA53_00010): DNA polymerase III subunit beta [K02338; EC 2.7.7.7]
- holA (IUA53_08615): DNA polymerase III subunit delta [K02340; EC 2.7.7.7]
- IUA53_02925: 3'-5' exonuclease [K02342; EC 2.7.7.7]
- dnaQ (IUA53_11065): DNA polymerase III subunit epsilon [K02342; EC 2.7.7.7]
- dnaX (IUA53_06830): DNA polymerase III subunit gamma/tau [K02343; EC 2.7.7.7]
- rnhA (IUA53_11070): ribonuclease HI [K03469; EC 3.1.26.4]
- rnhB (IUA53_15235): ribonuclease HII [K03470; EC 3.1.26.4]
